SRR22360817_bin.11 (ParkinsonLab/Chicken_microbiome): pyruvate fermentation to ethanol III
Organism: an organism or community that the file does not name
18 reactions and 2 genes.
The model file names no subsystems; reactions are grouped by the subsystem or pathway that their identifiers have in BiGG, VMH, KEGG or MetaCyc, so a group may be only a fragment of its pathway.

reaction | equation | compartment | EC | gene rule | PMID
Ethanol:NAD+ oxidoreductase | NAD + Ethanol ⇌ H+ + NADH + Acetaldehyde | cytosol | 1.1.1.1 | k141_10437_9161_8016 | -
Glycerol:NAD+ oxidoreductase | NAD + Glycerol ⇌ H+ + NADH + D-Glyceraldehyde | cytosol | 1.1.1.1 | k141_10437_9161_8016 | -
Retinol:NAD+ oxidoreductase | NAD + Retinol ⇌ H+ + NADH + Retinal | cytosol | 1.1.1.1 | k141_10437_9161_8016 | -
Propane-1,3-diol:NAD+ 1-oxidoreductase | H+ + NADH + Propanal ⇌ NAD + Optal | cytosol | 1.1.1.1 | k141_10437_9161_8016 | -
Phenylethylalcohol:NAD+ oxidoreductase | NAD + 2-phenylethanol ⇌ H+ + NADH + alpha-Tolualdehyde | cytosol | 1.1.1.1 | k141_10437_9161_8016 | -
4-Hydroxyphenylethanol:NAD+ oxidoreductase | NAD + Tyrosol ⇌ H+ + NADH + 4-Hydroxyphenylacetaldehyde | cytosol | 1.1.1.1 | k141_10437_9161_8016 | -
rxn03282 | NAD + 5beta-Cholestane-3alpha,7alpha,26-triol ⇌ H+ + NADH + 3alpha,7alpha-Dihydroxy-5beta-cholestan-26-al | cytosol | 1.1.1.1 | k141_10437_9161_8016 | -
3,4-Dihydroxyphenylethyleneglycol:NAD+ oxidoreductase | NAD + 3,4-Dihydroxyphenylethyleneglycol ⇌ H+ + NADH + 3,4-Dihydroxymandelaldehyde | cytosol | 1.1.1.1 | k141_10437_9161_8016 | -
3-Methylbutanol:NAD(P) oxidoreductase | NAD + Isoamyl alcohol ⇌ H+ + NADH + 3-Methylbutanal | cytosol | 1.1.1.1 | k141_10437_9161_8016 | -
1-hydroxymethylnaphthalene:NAD+ oxidoreductase | NAD + 1-Naphthalenemethanol ⇌ H+ + NADH + 1-Naphthaldehyde | cytosol | 1.1.1.1 | k141_10437_9161_8016 | -
(2-naphthyl)methanol:NAD+ oxidoreductase | NAD + (2-Naphthyl)methanol ⇌ H+ + NADH + 2-Naphthaldehyde | cytosol | 1.1.1.1 | k141_10437_9161_8016 | -
Trichloroethanol:NAD+ oxidoreductase | H+ + NADH + Chloral hydrate → H2O + NAD + Trichloroethanol | cytosol | 1.1.1.1 | k141_10437_9161_8016 | -
pyruvate ferredoxin oxidoreductase | CO2 + H+ + Acetyl-CoA + 2 Reducedferredoxin ⇌ Pyruvate + CoA + 2 Oxidizedferredoxin | cytosol | 1.2.7.1 | k141_18448_1_3159 | -
alcophosphamide:NAD+ oxidoreductase | H+ + NADH + Aldophosphamide ⇌ NAD + Alcophosphamide | cytosol | 1.1.1.1 | k141_10437_9161_8016 | -
2-phenyl-1,3-propanediol monocarbamate:NAD+ oxidoreductase | NAD + 2-Phenyl-1,3-propanediol monocarbamate ⇌ H+ + NADH + 3-Carbamoyl-2-phenylpropionaldehyde | cytosol | 1.1.1.1 | k141_10437_9161_8016 | -
4-hydroxy-5-phenyltetrahydro-1,3-oxazin-2-one:NAD+ oxidoreductase | NAD + 4-Hydroxy-5-phenyltetrahydro-1,3-oxazin-2-one ⇌ H+ + NADH + 5-Phenyl-1,3-oxazinane-2,4-dione | cytosol | 1.1.1.1 | k141_10437_9161_8016 | -
trans-3-Chloro-2-propene-1-ol:NAD+ oxidoreductase | NAD + trans-3-Chloro-2-propene-1-ol ⇌ H+ + NADH + 3-Chloroallyl aldehyde | cytosol | 1.1.1.1 | k141_10437_9161_8016 | -
cis-3-Chloro-2-propene-1-ol:NAD+ oxidoreductase | NAD + cis-3-Chloro-2-propene-1-ol ⇌ H+ + NADH + cis-3-Chloroallyl aldehyde | cytosol | 1.1.1.1 | k141_10437_9161_8016 | -

Genes: k141_10437_9161_8016, k141_18448_1_3159